DNA replication - Pasteurella multocida subsp. multocida HN06
KEGG pathway pmv03030
Organism: Pasteurella multocida subsp. multocida HN06 (Prokaryotes > Bacteria > other Gammaproteobacteria > Pasteurella)
Derived from the reference map by orthology, which does not show that the pathway is active here.
Class: Genetic Information Processing > Replication and repair

A complex network of interacting proteins and enzymes is required for DNA replication. Generally, DNA replication follows a multistep enzymatic pathway. At the DNA replication fork, a DNA helicase (DnaB or MCM complex) precedes the DNA synthetic machinery and unwinds the duplex parental DNA in cooperation with the SSB or RPA. On the leading strand, replication occurs continuously in a 5 to 3 direction, whereas on the lagging strand, DNA replication occurs discontinuously by synthesis and joining of short Okazaki fragments. In prokaryotes, the leading strand replication apparatus consists of a DNA polymerase (pol III core), a sliding clamp (beta), and a clamp loader (gamma delta complex). The DNA primase (DnaG) is needed to form RNA primers. Normally, during replication of the lagging-strand DNA template, an RNA primer is removed either by an RNase H or by the 5 to 3 exonuclease activity of DNA pol I, and the DNA ligase joins the Okazaki fragments. In eukaryotes, three DNA polymerases (alpha, delta, and epsilon) have been identified. DNA primase forms a permanent complex with DNA polymerase alpha. PCNA and RFC function as a clamp and a clamp loader. FEN 1 and RNase H1 remove the RNA from the Okazaki fragments and DNA ligase I joins the DNA.

## Genes
  dnaQ (PMCN06_1197): DNA polymerase III subunit epsilon [K02342; EC 2.7.7.7]
  dnaE (PMCN06_1277): DNA polymerase III subunit alpha [K02337; EC 2.7.7.7]
  dnaX (PMCN06_0383): DNA polymerase III subunits gamma and tau [K02343; EC 2.7.7.7]
  holB (PMCN06_2184): DNA polymerase III subunit delta' [K02341; EC 2.7.7.7]
  holA (PMCN06_2247): DNA polymerase III subunit delta [K02340; EC 2.7.7.7]
  holD (PMCN06_0272): DNA polymerase III subunit psi [K02344; EC 2.7.7.7]
  holC (PMCN06_0894): DNA polymerase III subunit chi [K02339; EC 2.7.7.7]
  dnaN (PMCN06_0002): DNA polymerase III subunit beta [K02338; EC 2.7.7.7]
  dnaB (PMCN06_0431): replicative DNA helicase [K02314; EC 5.6.2.3]
  PMCN06_2073: putative replicative DNA helicase [K02314; EC 5.6.2.3]
  dnaG (PMCN06_2223): DNA primase [K02316; EC 2.7.7.101]
  ssb (PMCN06_0051): single-stranded DNA-binding protein [K03111]
  ssb2 (PMCN06_1372): single-strand DNA-binding protein [K03111]
  ssb2 (PMCN06_1387): single-strand DNA-binding protein [K03111]
  ssb2 (PMCN06_2057): single-stranded DNA-binding protein [K03111]
  rnh (PMCN06_1196): ribonuclease H [K03469; EC 3.1.26.4]
  rnhB (PMCN06_1325): ribonuclease HII [K03470; EC 3.1.26.4]
  polA (PMCN06_0163): DNA polymerase I [K02335; EC 2.7.7.7]
  ligA (PMCN06_2141): NAD-dependent DNA ligase LigA [K01972; EC 6.5.1.2]
